AGORA2 Streptococcus pneumoniae 2071247: Methionine and cysteine metabolism
Organism: Streptococcus pneumoniae 2071247
18 reactions and 19 genes.

reaction | equation | compartment | EC | gene rule | PMID
5MTHCYST: Methyltransferase | 5 Methyltetrahydropteroyltri L glutamate + S-Adenosyl-L-homocysteine + H+ ⇌ S-Adenosyl-L-methionine + Tetrahydropteroyltri L glutamate | cytosol | 2.1.1.- | AMCSP15_RS07165 | -
AHCYSNS_r: S-adenosylhomocysteine nucleosidase reversible | S-Adenosyl-L-homocysteine + H2O ⇌ Adenine + S-Ribosyl-L-homocysteine | cytosol | 3.2.2.9 | AMCSP15_RS09030 and AMCSP15_RS09030 | -
RHCCE: S-ribosylhomocysteine cleavage enzyme | S-Ribosyl-L-homocysteine → 4,5-dihydroxy-2,3-pentanedione + L-homocysteine | cytosol | 4.4.1.21 | AMCSP15_RS05135 | -
CYSTS: Cystathionine Beta-Synthase | L-homocysteine + L-serine → L-cystathionine + H2O | cytosol | 4.2.1.22 | 914143.3.2135_5.peg | -
CYSTL: cystathionine b-lyase | L-cystathionine + H2O → L-homocysteine + Ammonium + Pyruvate | cytosol | 4.4.1.8 | 914143.3.901_18.peg | -
MTHPTGHM: 5 methyltetrahydropteroyltriglutamate homocysteine S methyltransferase | 5 Methyltetrahydropteroyltri L glutamate + L-homocysteine → L-methionine + Tetrahydropteroyltri L glutamate | cytosol | 2.1.1.14 | 914143.3.812_18.peg | -
METAT: Methionine Adenosyltransferase | ATP + H2O + L-methionine → S-Adenosyl-L-methionine + phosphate + Diphosphate | cytosol | 2.5.1.6 | AMCSP15_RS07910 | -
METSOXR1r: L-methionine-S-oxide reductase, reversible | L-Methionine Sulfoxide + Reduced thioredoxin ⇌ H2O + L-methionine + Oxidized thioredoxin | cytosol | 1.8.4.13, 1.8.4.14 | AMCSP15_RS06100 or AMCSP15_RS07480 | -
CYSS3r: cysteine synthase (Thiosulfate) | O-Acetyl-L-serine + Reduced thioredoxin + thiosulfate(2-) ⇌ Acetate + L-cysteine + H+ + Sulfite + Oxidized thioredoxin | cytosol | 2.5.1.47 | AMCSP15_RS13505 | -
CYSDS: Cysteine Desulfhydrase | L-cysteine + H2O → Hydrogen sulfide + Ammonium + Pyruvate | cytosol | 4.4.1.1 | AMCSP15_RS07545 | -
AHSERL2: O-acetylhomoserine (thiol)-lyase | O-Acetyl-L-homoserine + Hydrogen sulfide → Acetate + H+ + L-homocysteine | cytosol | 2.5.1.49 | 914143.3.1411.peg or 914143.3.1412.peg | -
CYSS: cysteine synthase | O-Acetyl-L-serine + Hydrogen sulfide → Acetate + L-cysteine + H+ | cytosol | 2.5.1.47 | 914143.3.2135_5.peg | -
METB1: O-Acetyl-L-homoserine succinate-lyase (adding cysteine) | O-Acetyl-L-homoserine + L-cysteine → Acetate + L-cystathionine + H+ | cytosol | 2.5.1.48 | 914143.3.731.peg | -
SHSL1r: O-succinylhomoserine lyase reversible | L-cysteine + O-Succinyl-L-homoserine ⇌ L-cystathionine + H+ + Succinate | cytosol | 4.2.99.9 | AMCSP15_RS06780 | -
SHSL4r: O-succinylhomoserine lyase (elimination), reversible | H2O + O-Succinyl-L-homoserine ⇌ 2-Oxobutanoate + H+ + Ammonium + Succinate | cytosol | 4.2.99.9 | AMCSP15_RS06780 | -
HSST: homoserine O-succinyltransferase | L-homoserine + Succinyl-CoA → CoA + O-Succinyl-L-homoserine | cytosol | 2.3.1.46 | 914143.3.783.peg | -
SERATi: Serine acetyltransferase (EC 2.3.1.30) | Acetyl-CoA + L-serine → O-Acetyl-L-serine + CoA | cytosol | 2.3.1.30 | 914143.3.2024_3.peg or 914143.3.815_1.peg | -
r0060: L-Serine Ammonia-Lyase Ec:4.3.1.17 | L-serine → Ammonium + Pyruvate | cytosol | 4.3.1.17 | unknown gene and AMCSP15_RS04115 | -

Genes: AMCSP15_RS07165, AMCSP15_RS09030, 914143.3.1411.peg, 914143.3.1412.peg, AMCSP15_RS07545, 914143.3.2135_5.peg, AMCSP15_RS13505, 914143.3.901_18.peg, 914143.3.783.peg, AMCSP15_RS07910, 914143.3.731.peg, AMCSP15_RS06100, AMCSP15_RS07480, 914143.3.812_18.peg, AMCSP15_RS05135, 914143.3.2024_3.peg, 914143.3.815_1.peg, AMCSP15_RS06780, AMCSP15_RS04115